One subsystem of AGORA2 Pseudomonas aeruginosa MSH 10, a genome-scale metabolic model of Pseudomonas aeruginosa MSH 10, version 2.01: 24 reactions and 32 genes.
Reactions are grouped by the subsystem they have in other AGORA2 strains.

- Flavin adenine dinucleotide reduced + Ubiquinone-8 <=> Flavin adenine dinucleotide oxidized + Ubiquinol-8 in the cytoplasm. succinate dehyrdogenase (EC 1.3.99.1), encoded by (L346_RS21140 and (WP_003087407.1 or L346_RS21145)) or L346_RS21155 or L346_RS21150.
- 3-Carboxy-1-hydroxypropyl-ThPP + lipoamide <=> S-Succinyldihydrolipoamide + Thiamine diphosphate in the cytoplasm. 3-Carboxy-1-hydroxypropyl-ThPP:lipoamide (EC 1.2.4.2), encoded by 1331059.3.2969_13.peg or 1331059.3.2970_12.peg or 1331059.3.2971_11.peg.
- 2-Oxoglutarate + proton + Thiamine diphosphate => 3-Carboxy-1-hydroxypropyl-ThPP + Carbon dioxide in the cytoplasm. 2-oxoglutarate dehydrogenase (EC 1.2.4.2), encoded by 1331059.3.2969_13.peg or 1331059.3.2970_12.peg or 1331059.3.2971_11.peg.
- Citrate <=> cis-Aconitate + Water in the cytoplasm. aconitase (half-reaction A, Citrate hydro-lyase) (EC 4.2.1.3), encoded by L346_RS20115 or ((WP_003105996.1 or L346_RS21255) and (L346_RS20115 or L346_RS21255)).
- cis-Aconitate + Water <=> Isocitrate in the cytoplasm. aconitase (half-reaction B, Isocitrate hydro-lyase) (EC 4.2.1.3), encoded by L346_RS20115 or ((L346_RS21255 or WP_003105996.1) and (L346_RS20115 or L346_RS21255)).
- Isocitrate + Nicotinamide adenine dinucleotide phosphate => 2-Oxoglutarate + Carbon dioxide + Nicotinamide adenine dinucleotide phosphate - reduced in the cytoplasm. Isocitrate Dehydrogenase (NADP) (EC 1.1.1.42), encoded by 1331059.3.1798_10.peg or 1331059.3.1798_10.peg or 1331059.3.1799_7.peg.
- Isocitrate => glyoxylate + Succinate in the cytoplasm. Isocitrate lyase (EC 4.1.3.1), encoded by 1331059.3.1788_41.peg.
- Flavin adenine dinucleotide oxidized + Succinate => Flavin adenine dinucleotide reduced + Fumarate in the cytoplasm. succinate dehydrogenase, no gene assigned.
- Fumarate + Ubiquinol-8 => Ubiquinone-8 + Succinate in the cytoplasm. fumarate reductase (EC 1.3.99.1), no gene assigned.
- Ubiquinone-8 + Succinate => Fumarate + Ubiquinol-8 in the cytoplasm. succinate dehydrogenase (irreversible) (EC 1.3.5.2), encoded by 1331059.3.2974_33.peg or 1331059.3.2975_29.peg.
- Fumarate + Water <=> L-malate in the cytoplasm. Fumarase (EC 4.2.1.2), encoded by 1331059.3.3718_36.peg or 1331059.3.5847_36.peg or 1331059.3.5987_34.peg.
- Flavin adenine dinucleotide oxidized + L-malate => Flavin adenine dinucleotide reduced + Oxaloacetate in the cytoplasm. (S)-Malate:FAD oxidoreductase, irreversible, encoded by WP_003099345.1 or WP_003102300.1 or L346_RS10820 or L346_RS33740.
- Acetyl-CoA + Water + Oxaloacetate => Citrate + Coenzyme A + proton in the cytoplasm. citrate synthase (EC 2.3.3.1, 2.3.3.16, 2.3.3.3), no gene assigned.
- Citrate => Acetate + Oxaloacetate in the cytoplasm. Citrate Lyase (EC 4.1.3.6), no gene assigned.
- L-malate + Nicotinamide adenine dinucleotide <=> proton + Nicotinamide adenine dinucleotide - reduced + Oxaloacetate in the cytoplasm. Malate Dehydrogenase (EC 1.1.1.299, 1.1.1.37), no gene assigned.
- ITP(3-) + Oxaloacetate => Carbon dioxide + IDP(3-) + Phosphoenolpyruvate in the cytoplasm. ITP oxaloacetate carboxy lyase adding ITP phosphoenolpyruvate forming, irreversible, encoded by WP_003114358.1 or L346_RS30160.
- ATP + Oxaloacetate <=> ADP + Carbon dioxide + Phosphoenolpyruvate in the cytoplasm. phosphoenolpyruvate carboxykinase (EC 4.1.1.49), no gene assigned.
- Citrate + Coenzyme A + proton <=> Acetyl-CoA + Water + Oxaloacetate in the cytoplasm. Oxaloacetate synthase, reversible (EC 2.3.3.1, 2.3.3.3, 4.1.3.7), encoded by 1331059.3.2976.peg.
- L-malate + Ubiquinone-8 => Oxaloacetate + Ubiquinol-8 in the cytoplasm. Malate dehydrogenase (ubiquinone 8 as acceptor) (EC 1.1.5.4), encoded by 1331059.3.5568_40.peg or 1331059.3.848_40.peg.
- L-malate + Menaquinone 8 => Menaquinol 8 + Oxaloacetate in the cytoplasm. Malate dehydrogenase (menaquinone 8 as acceptor) (EC 1.1.5.4), encoded by 1331059.3.5568_40.peg or 1331059.3.848_40.peg.
- L-malate + Nicotinamide adenine dinucleotide => Carbon dioxide + Nicotinamide adenine dinucleotide - reduced + Pyruvate in the cytoplasm. malic enzyme (NAD) (EC 1.1.1.38), encoded by WP_003103761.1 or L346_RS10725.
- Menaquinone 8 + Succinate => Fumarate + Menaquinol 8 in the cytoplasm. succinate dehydrogenase (irreversible) (menaquinone8), encoded by 1331059.3.2974_33.peg or 1331059.3.2975_29.peg.
- ATP + Coenzyme A + Succinate <=> ADP + hydrogenphosphate + Succinyl-CoA in the cytoplasm. succinyl-CoA synthetase (ADP-forming) (EC 6.2.1.5), encoded by 1331059.3.2967_20.peg or 1331059.3.2968_21.peg.
- dihydrolipoamide + Succinyl-CoA => S-Succinyldihydrolipoamide + Coenzyme A in the cytoplasm. succinyl-CoA:enzyme N6-(dihydrolipoyl)lysine S-succinyltransferase, irreversible, encoded by 1331059.3.2969_13.peg or 1331059.3.2970_12.peg or 1331059.3.2971_11.peg.

Genes: 1331059.3.2969_13.peg, 1331059.3.2970_12.peg, 1331059.3.2971_11.peg, L346_RS20115, WP_003105996.1, L346_RS21255, 1331059.3.3718_36.peg, 1331059.3.5847_36.peg, 1331059.3.5987_34.peg, 1331059.3.1798_10.peg, 1331059.3.1799_7.peg, 1331059.3.1788_41.peg, WP_003099345.1, WP_003102300.1, L346_RS10820, L346_RS33740, 1331059.3.5568_40.peg, 1331059.3.848_40.peg, WP_003103761.1, L346_RS10725, WP_003114358.1, L346_RS30160, 1331059.3.2976.peg, L346_RS21140, WP_003087407.1, L346_RS21145, L346_RS21155, L346_RS21150, 1331059.3.2974_33.peg, 1331059.3.2975_29.peg, 1331059.3.2967_20.peg, 1331059.3.2968_21.peg

Subsystem: Citric acid cycle